Lysine biosynthesis in an organism or community that the file does not name
Subsystem of GCF_000024405.1 (allons42/eBiota), a genome-scale metabolic model of an organism or community that the file does not name. It holds 3 reactions and 2 genes.
The model file names no subsystems; reactions are grouped by the subsystem or pathway that their identifiers have in BiGG, VMH, KEGG or MetaCyc, so a group may be only a fragment of its pathway.

1. L-2,3,4,5-tetrahydrodipicolinate N2-acetyltransferase, EC 2.3.1.89
   Acetyl-CoA + H2O + 2,3,4,5-Tetrahydrodipicolinate → CoA + N-Acetyl-L-2-amino-6-oxopimelate  (cytosol)
   Genes: WP_012862401.1

2. E N-acetyl-L,L-diaminopimelate aminotransferase, EC 2.6.1.-
   L-Glutamate + N-Acetyl-L-2-amino-6-oxopimelate ⇌ 2-Oxoglutarate + N6-Acetyl-LL-2,6-diaminoheptanedioate  (cytosol)
   Genes: WP_012861358.1

3. N-acetyl-L,L-diaminopimelate deacetylase, EC 3.5.1.47
   H2O + N6-Acetyl-LL-2,6-diaminoheptanedioate ⇌ LL-2,6-Diaminoheptanedioate + Acetate  (cytosol)